One subsystem of iLB1027_lipid (pwendering/respiration_modelling), a genome-scale metabolic model of an organism or community that the file does not name: 1121 reactions and 6 genes (part 3 of 10).

reaction | equation | compartment | EC | gene rule | PMID
Phospholipid: diacylglycerol acyltransferase (18:2(9Z,12Z)/20:5(5Z,8Z,11Z,14Z,17Z)/18:3(6Z,9Z,12Z)) | Phosphatidylcholine(16:0/18:3(6Z,9Z,12Z)) + 1,2-Diacyl-sn-glycerol(18:2(9Z,12Z)/20:5(5Z,8Z,11Z,14Z,17Z)) => 1-16:0-2-lysophosphatidylcholine + Triacylglycerol (18:2(9Z,12Z)/20:5(5Z,8Z,11Z,14Z,17Z)/18:3(6Z,9Z,12Z)) | cytoplasm | 2.3.1.158 | 303064 | -
Phospholipid: diacylglycerol acyltransferase (18:2(9Z,12Z)/20:5(5Z,8Z,11Z,14Z,17Z)/18:3(6Z,9Z,12Z)) | Phosphatidylcholine(16:1(9Z)/18:3(6Z,9Z,12Z)) + 1,2-Diacyl-sn-glycerol(18:2(9Z,12Z)/20:5(5Z,8Z,11Z,14Z,17Z)) => 1-16:1(9Z)-2-lysophosphatidylcholine + Triacylglycerol (18:2(9Z,12Z)/20:5(5Z,8Z,11Z,14Z,17Z)/18:3(6Z,9Z,12Z)) | cytoplasm | 2.3.1.158 | 303064 | -
Phospholipid: diacylglycerol acyltransferase (18:2(9Z,12Z)/20:5(5Z,8Z,11Z,14Z,17Z)/18:3(6Z,9Z,12Z)) | Phosphatidylcholine(18:0/18:3(6Z,9Z,12Z)) + 1,2-Diacyl-sn-glycerol(18:2(9Z,12Z)/20:5(5Z,8Z,11Z,14Z,17Z)) => 1-18:0-2-lysophosphatidylcholine + Triacylglycerol (18:2(9Z,12Z)/20:5(5Z,8Z,11Z,14Z,17Z)/18:3(6Z,9Z,12Z)) | cytoplasm | 2.3.1.158 | 303064 | -
Phospholipid: diacylglycerol acyltransferase (18:2(9Z,12Z)/20:5(5Z,8Z,11Z,14Z,17Z)/18:3(6Z,9Z,12Z)) | Phosphatidylcholine(18:2(9Z,12Z)/18:3(6Z,9Z,12Z)) + 1,2-Diacyl-sn-glycerol(18:2(9Z,12Z)/20:5(5Z,8Z,11Z,14Z,17Z)) => 1-18:2(9Z,12Z)-2-lysophosphatidylcholine + Triacylglycerol (18:2(9Z,12Z)/20:5(5Z,8Z,11Z,14Z,17Z)/18:3(6Z,9Z,12Z)) | cytoplasm | 2.3.1.158 | 303064 | -
Phospholipid: diacylglycerol acyltransferase (18:2(9Z,12Z)/20:5(5Z,8Z,11Z,14Z,17Z)/18:3(6Z,9Z,12Z)) | Phosphatidylcholine(18:1(9Z)/18:3(6Z,9Z,12Z)) + 1,2-Diacyl-sn-glycerol(18:2(9Z,12Z)/20:5(5Z,8Z,11Z,14Z,17Z)) => 1-18:1(9Z)-2-lysophosphatidylcholine + Triacylglycerol (18:2(9Z,12Z)/20:5(5Z,8Z,11Z,14Z,17Z)/18:3(6Z,9Z,12Z)) | cytoplasm | 2.3.1.158 | 303064 | -
Phospholipid: diacylglycerol acyltransferase (18:2(9Z,12Z)/20:5(5Z,8Z,11Z,14Z,17Z)/18:3(6Z,9Z,12Z)) | Phosphatidylcholine(20:5(5Z,8Z,11Z,14Z,17Z)/18:3(6Z,9Z,12Z)) + 1,2-Diacyl-sn-glycerol(18:2(9Z,12Z)/20:5(5Z,8Z,11Z,14Z,17Z)) => 1-20:5(5Z,8Z,11Z,14Z,17Z)-2-lysophosphatidylcholine + Triacylglycerol (18:2(9Z,12Z)/20:5(5Z,8Z,11Z,14Z,17Z)/18:3(6Z,9Z,12Z)) | cytoplasm | 2.3.1.158 | 303064 | -
Phospholipid: diacylglycerol acyltransferase (18:2(9Z,12Z)/20:5(5Z,8Z,11Z,14Z,17Z)/18:3(6Z,9Z,12Z)) | Phosphatidylcholine(22:6(4Z,7Z,10Z,13Z,16Z,19Z)/18:3(6Z,9Z,12Z)) + 1,2-Diacyl-sn-glycerol(18:2(9Z,12Z)/20:5(5Z,8Z,11Z,14Z,17Z)) => 1-22:6(4Z,7Z,10Z,13Z,16Z,19Z)-2-lysophosphatidylcholine + Triacylglycerol (18:2(9Z,12Z)/20:5(5Z,8Z,11Z,14Z,17Z)/18:3(6Z,9Z,12Z)) | cytoplasm | 2.3.1.158 | 303064 | -
Phospholipid: diacylglycerol acyltransferase (18:2(9Z,12Z)/20:5(5Z,8Z,11Z,14Z,17Z)/18:3(6Z,9Z,12Z)) | 1,2-Diacyl-sn-glycerol(18:2(9Z,12Z)/20:5(5Z,8Z,11Z,14Z,17Z)) + Phosphatidylethanolamine(14:0/18:3(6Z,9Z,12Z)) => 1-14:0-2-lysophosphatidylethanolamine + Triacylglycerol (18:2(9Z,12Z)/20:5(5Z,8Z,11Z,14Z,17Z)/18:3(6Z,9Z,12Z)) | cytoplasm | 2.3.1.158 | 303064 | -
Phospholipid: diacylglycerol acyltransferase (18:2(9Z,12Z)/20:5(5Z,8Z,11Z,14Z,17Z)/18:3(6Z,9Z,12Z)) | 1,2-Diacyl-sn-glycerol(18:2(9Z,12Z)/20:5(5Z,8Z,11Z,14Z,17Z)) + Phosphatidylethanolamine(16:0/18:3(6Z,9Z,12Z)) => 1-16:0-2-lysophosphatidylethanolamine + Triacylglycerol (18:2(9Z,12Z)/20:5(5Z,8Z,11Z,14Z,17Z)/18:3(6Z,9Z,12Z)) | cytoplasm | 2.3.1.158 | 303064 | -
Phospholipid: diacylglycerol acyltransferase (18:2(9Z,12Z)/20:5(5Z,8Z,11Z,14Z,17Z)/18:3(6Z,9Z,12Z)) | 1,2-Diacyl-sn-glycerol(18:2(9Z,12Z)/20:5(5Z,8Z,11Z,14Z,17Z)) + Phosphatidylethanolamine(16:1(9Z)/18:3(6Z,9Z,12Z)) => 1-16:1(9Z)-2-lysophosphatidylethanolamine + Triacylglycerol (18:2(9Z,12Z)/20:5(5Z,8Z,11Z,14Z,17Z)/18:3(6Z,9Z,12Z)) | cytoplasm | 2.3.1.158 | 303064 | -
Phospholipid: diacylglycerol acyltransferase (18:2(9Z,12Z)/20:5(5Z,8Z,11Z,14Z,17Z)/18:3(6Z,9Z,12Z)) | 1,2-Diacyl-sn-glycerol(18:2(9Z,12Z)/20:5(5Z,8Z,11Z,14Z,17Z)) + Phosphatidylethanolamine(18:0/18:3(6Z,9Z,12Z)) => 1-18:0-2-lysophosphatidylethanolamine + Triacylglycerol (18:2(9Z,12Z)/20:5(5Z,8Z,11Z,14Z,17Z)/18:3(6Z,9Z,12Z)) | cytoplasm | 2.3.1.158 | 303064 | -
Phospholipid: diacylglycerol acyltransferase (18:2(9Z,12Z)/20:5(5Z,8Z,11Z,14Z,17Z)/18:3(6Z,9Z,12Z)) | 1,2-Diacyl-sn-glycerol(18:2(9Z,12Z)/20:5(5Z,8Z,11Z,14Z,17Z)) + Phosphatidylethanolamine(18:2(9Z,12Z)/18:3(6Z,9Z,12Z)) => 1-18:2(9Z,12Z)-2-lysophosphatidylethanolamine + Triacylglycerol (18:2(9Z,12Z)/20:5(5Z,8Z,11Z,14Z,17Z)/18:3(6Z,9Z,12Z)) | cytoplasm | 2.3.1.158 | 303064 | -
Phospholipid: diacylglycerol acyltransferase (18:2(9Z,12Z)/20:5(5Z,8Z,11Z,14Z,17Z)/18:3(6Z,9Z,12Z)) | 1,2-Diacyl-sn-glycerol(18:2(9Z,12Z)/20:5(5Z,8Z,11Z,14Z,17Z)) + Phosphatidylethanolamine(18:1(9Z)/18:3(6Z,9Z,12Z)) => 1-18:1(9Z)-2-lysophosphatidylethanolamine + Triacylglycerol (18:2(9Z,12Z)/20:5(5Z,8Z,11Z,14Z,17Z)/18:3(6Z,9Z,12Z)) | cytoplasm | 2.3.1.158 | 303064 | -
Phospholipid: diacylglycerol acyltransferase (18:2(9Z,12Z)/20:5(5Z,8Z,11Z,14Z,17Z)/18:3(6Z,9Z,12Z)) | 1,2-Diacyl-sn-glycerol(18:2(9Z,12Z)/20:5(5Z,8Z,11Z,14Z,17Z)) + Phosphatidylethanolamine(20:5(5Z,8Z,11Z,14Z,17Z)/18:3(6Z,9Z,12Z)) => 1-20:5(5Z,8Z,11Z,14Z,17Z)-2-lysophosphatidylethanolamine + Triacylglycerol (18:2(9Z,12Z)/20:5(5Z,8Z,11Z,14Z,17Z)/18:3(6Z,9Z,12Z)) | cytoplasm | 2.3.1.158 | 303064 | -
Phospholipid: diacylglycerol acyltransferase (18:2(9Z,12Z)/20:5(5Z,8Z,11Z,14Z,17Z)/18:3(6Z,9Z,12Z)) | 1,2-Diacyl-sn-glycerol(18:2(9Z,12Z)/20:5(5Z,8Z,11Z,14Z,17Z)) + Phosphatidylethanolamine(22:6(4Z,7Z,10Z,13Z,16Z,19Z)/18:3(6Z,9Z,12Z)) => 1-22:6(4Z,7Z,10Z,13Z,16Z,19Z)-2-lysophosphatidylethanolamine + Triacylglycerol (18:2(9Z,12Z)/20:5(5Z,8Z,11Z,14Z,17Z)/18:3(6Z,9Z,12Z)) | cytoplasm | 2.3.1.158 | 303064 | -
Phospholipid: diacylglycerol acyltransferase (14:0/14:0/16:1(9Z)) | 1,2-Diacyl-sn-glycerol(14:0/14:0) + Phosphatidylcholine(14:0/16:1(9Z)) => 1-14:0-2-lysophosphatidylcholine + Triacylglycerol (14:0/14:0/16:1(9Z)) | cytoplasm | 2.3.1.158 | 303064 | -
Phospholipid: diacylglycerol acyltransferase (14:0/14:0/16:1(9Z)) | 1,2-Diacyl-sn-glycerol(14:0/14:0) + Phosphatidylcholine(16:0/16:1(9Z)) => 1-16:0-2-lysophosphatidylcholine + Triacylglycerol (14:0/14:0/16:1(9Z)) | cytoplasm | 2.3.1.158 | 303064 | -
Phospholipid: diacylglycerol acyltransferase (14:0/14:0/16:1(9Z)) | 1,2-Diacyl-sn-glycerol(14:0/14:0) + Phosphatidylcholine(16:1(9Z)/16:1(9Z)) => 1-16:1(9Z)-2-lysophosphatidylcholine + Triacylglycerol (14:0/14:0/16:1(9Z)) | cytoplasm | 2.3.1.158 | 303064 | -
Phospholipid: diacylglycerol acyltransferase (14:0/14:0/16:1(9Z)) | 1,2-Diacyl-sn-glycerol(14:0/14:0) + Phosphatidylcholine(18:0/16:1(9Z)) => 1-18:0-2-lysophosphatidylcholine + Triacylglycerol (14:0/14:0/16:1(9Z)) | cytoplasm | 2.3.1.158 | 303064 | -
Phospholipid: diacylglycerol acyltransferase (14:0/14:0/16:1(9Z)) | 1,2-Diacyl-sn-glycerol(14:0/14:0) + Phosphatidylcholine(18:1(9Z)/16:1(9Z)) => 1-18:1(9Z)-2-lysophosphatidylcholine + Triacylglycerol (14:0/14:0/16:1(9Z)) | cytoplasm | 2.3.1.158 | 303064 | -
Phospholipid: diacylglycerol acyltransferase (14:0/14:0/16:1(9Z)) | 1,2-Diacyl-sn-glycerol(14:0/14:0) + Phosphatidylcholine(20:5(5Z,8Z,11Z,14Z,17Z)/16:1(9Z)) => 1-20:5(5Z,8Z,11Z,14Z,17Z)-2-lysophosphatidylcholine + Triacylglycerol (14:0/14:0/16:1(9Z)) | cytoplasm | 2.3.1.158 | 303064 | -
Phospholipid: diacylglycerol acyltransferase (14:0/14:0/16:1(9Z)) | 1,2-Diacyl-sn-glycerol(14:0/14:0) + Phosphatidylcholine(22:6(4Z,7Z,10Z,13Z,16Z,19Z)/16:1(9Z)) => 1-22:6(4Z,7Z,10Z,13Z,16Z,19Z)-2-lysophosphatidylcholine + Triacylglycerol (14:0/14:0/16:1(9Z)) | cytoplasm | 2.3.1.158 | 303064 | -
Phospholipid: diacylglycerol acyltransferase (14:0/14:0/16:1(9Z)) | 1,2-Diacyl-sn-glycerol(14:0/14:0) + Phosphatidylcholine(18:2(9Z,12Z)/16:1(9Z)) => 1-18:2(9Z,12Z)-2-lysophosphatidylcholine + Triacylglycerol (14:0/14:0/16:1(9Z)) | cytoplasm | 2.3.1.158 | 303064 | -
Phospholipid: diacylglycerol acyltransferase (14:0/14:0/16:1(9Z)) | 1,2-Diacyl-sn-glycerol(14:0/14:0) + Phosphatidylethanolamine(14:0/16:1(9Z)) => 1-14:0-2-lysophosphatidylethanolamine + Triacylglycerol (14:0/14:0/16:1(9Z)) | cytoplasm | 2.3.1.158 | 303064 | -
Phospholipid: diacylglycerol acyltransferase (14:0/14:0/16:1(9Z)) | 1,2-Diacyl-sn-glycerol(14:0/14:0) + Phosphatidylethanolamine(16:0/16:1(9Z)) => 1-16:0-2-lysophosphatidylethanolamine + Triacylglycerol (14:0/14:0/16:1(9Z)) | cytoplasm | 2.3.1.158 | 303064 | -
Phospholipid: diacylglycerol acyltransferase (14:0/14:0/16:1(9Z)) | 1,2-Diacyl-sn-glycerol(14:0/14:0) + Phosphatidylethanolamine(16:1(9Z)/16:1(9Z)) => 1-16:1(9Z)-2-lysophosphatidylethanolamine + Triacylglycerol (14:0/14:0/16:1(9Z)) | cytoplasm | 2.3.1.158 | 303064 | -
Phospholipid: diacylglycerol acyltransferase (14:0/14:0/16:1(9Z)) | 1,2-Diacyl-sn-glycerol(14:0/14:0) + Phosphatidylethanolamine(18:0/16:1(9Z)) => 1-18:0-2-lysophosphatidylethanolamine + Triacylglycerol (14:0/14:0/16:1(9Z)) | cytoplasm | 2.3.1.158 | 303064 | -
Phospholipid: diacylglycerol acyltransferase (14:0/14:0/16:1(9Z)) | 1,2-Diacyl-sn-glycerol(14:0/14:0) + Phosphatidylethanolamine(18:1(9Z)/16:1(9Z)) => 1-18:1(9Z)-2-lysophosphatidylethanolamine + Triacylglycerol (14:0/14:0/16:1(9Z)) | cytoplasm | 2.3.1.158 | 303064 | -
Phospholipid: diacylglycerol acyltransferase (14:0/14:0/16:1(9Z)) | 1,2-Diacyl-sn-glycerol(14:0/14:0) + Phosphatidylethanolamine(20:5(5Z,8Z,11Z,14Z,17Z)/16:1(9Z)) => 1-20:5(5Z,8Z,11Z,14Z,17Z)-2-lysophosphatidylethanolamine + Triacylglycerol (14:0/14:0/16:1(9Z)) | cytoplasm | 2.3.1.158 | 303064 | -
Phospholipid: diacylglycerol acyltransferase (14:0/14:0/16:1(9Z)) | 1,2-Diacyl-sn-glycerol(14:0/14:0) + Phosphatidylethanolamine(22:6(4Z,7Z,10Z,13Z,16Z,19Z)/16:1(9Z)) => 1-22:6(4Z,7Z,10Z,13Z,16Z,19Z)-2-lysophosphatidylethanolamine + Triacylglycerol (14:0/14:0/16:1(9Z)) | cytoplasm | 2.3.1.158 | 303064 | -
Phospholipid: diacylglycerol acyltransferase (14:0/14:0/16:1(9Z)) | 1,2-Diacyl-sn-glycerol(14:0/14:0) + Phosphatidylethanolamine(18:2(9Z,12Z)/16:1(9Z)) => 1-18:2(9Z,12Z)-2-lysophosphatidylethanolamine + Triacylglycerol (14:0/14:0/16:1(9Z)) | cytoplasm | 2.3.1.158 | 303064 | -
Phospholipid: diacylglycerol acyltransferase (16:0/14:0/16:0) | 1,2-Diacyl-sn-glycerol(16:0/14:0) + Phosphatidylcholine(14:0/16:0) => 1-14:0-2-lysophosphatidylcholine + Triacylglycerol (16:0/14:0/16:0) | cytoplasm | 2.3.1.158 | 303064 | -
Phospholipid: diacylglycerol acyltransferase (16:0/14:0/16:0) | 1,2-Diacyl-sn-glycerol(16:0/14:0) + Phosphatidylcholine(16:0/16:0) => 1-16:0-2-lysophosphatidylcholine + Triacylglycerol (16:0/14:0/16:0) | cytoplasm | 2.3.1.158 | 303064 | -
Phospholipid: diacylglycerol acyltransferase (16:0/14:0/16:0) | 1,2-Diacyl-sn-glycerol(16:0/14:0) + Phosphatidylcholine(16:1(9Z)/16:0) => 1-16:1(9Z)-2-lysophosphatidylcholine + Triacylglycerol (16:0/14:0/16:0) | cytoplasm | 2.3.1.158 | 303064 | -
Phospholipid: diacylglycerol acyltransferase (16:0/14:0/16:0) | 1,2-Diacyl-sn-glycerol(16:0/14:0) + Phosphatidylcholine(18:0/16:0) => 1-18:0-2-lysophosphatidylcholine + Triacylglycerol (16:0/14:0/16:0) | cytoplasm | 2.3.1.158 | 303064 | -
Phospholipid: diacylglycerol acyltransferase (16:0/14:0/16:0) | 1,2-Diacyl-sn-glycerol(16:0/14:0) + Phosphatidylcholine(18:1(9Z)/16:0) => 1-18:1(9Z)-2-lysophosphatidylcholine + Triacylglycerol (16:0/14:0/16:0) | cytoplasm | 2.3.1.158 | 303064 | -
Phospholipid: diacylglycerol acyltransferase (16:0/14:0/16:0) | 1,2-Diacyl-sn-glycerol(16:0/14:0) + Phosphatidylcholine(20:5(5Z,8Z,11Z,14Z,17Z)/16:0) => 1-20:5(5Z,8Z,11Z,14Z,17Z)-2-lysophosphatidylcholine + Triacylglycerol (16:0/14:0/16:0) | cytoplasm | 2.3.1.158 | 303064 | -
Phospholipid: diacylglycerol acyltransferase (16:0/14:0/16:0) | 1,2-Diacyl-sn-glycerol(16:0/14:0) + Phosphatidylcholine(22:6(4Z,7Z,10Z,13Z,16Z,19Z)/16:0) => 1-22:6(4Z,7Z,10Z,13Z,16Z,19Z)-2-lysophosphatidylcholine + Triacylglycerol (16:0/14:0/16:0) | cytoplasm | 2.3.1.158 | 303064 | -
Phospholipid: diacylglycerol acyltransferase (16:0/14:0/16:0) | 1,2-Diacyl-sn-glycerol(16:0/14:0) + Phosphatidylcholine(18:2(9Z,12Z)/16:0) => 1-18:2(9Z,12Z)-2-lysophosphatidylcholine + Triacylglycerol (16:0/14:0/16:0) | cytoplasm | 2.3.1.158 | 303064 | -
Phospholipid: diacylglycerol acyltransferase (16:0/14:0/16:0) | 1,2-Diacyl-sn-glycerol(16:0/14:0) + Phosphatidylethanolamine(14:0/16:0) => 1-14:0-2-lysophosphatidylethanolamine + Triacylglycerol (16:0/14:0/16:0) | cytoplasm | 2.3.1.158 | 303064 | -
Phospholipid: diacylglycerol acyltransferase (16:0/14:0/16:0) | 1,2-Diacyl-sn-glycerol(16:0/14:0) + Phosphatidylethanolamine(16:0/16:0) => 1-16:0-2-lysophosphatidylethanolamine + Triacylglycerol (16:0/14:0/16:0) | cytoplasm | 2.3.1.158 | 303064 | -
Phospholipid: diacylglycerol acyltransferase (16:0/14:0/16:0) | 1,2-Diacyl-sn-glycerol(16:0/14:0) + Phosphatidylethanolamine(16:1(9Z)/16:0) => 1-16:1(9Z)-2-lysophosphatidylethanolamine + Triacylglycerol (16:0/14:0/16:0) | cytoplasm | 2.3.1.158 | 303064 | -
Phospholipid: diacylglycerol acyltransferase (16:0/14:0/16:0) | 1,2-Diacyl-sn-glycerol(16:0/14:0) + Phosphatidylethanolamine(18:0/16:0) => 1-18:0-2-lysophosphatidylethanolamine + Triacylglycerol (16:0/14:0/16:0) | cytoplasm | 2.3.1.158 | 303064 | -
Phospholipid: diacylglycerol acyltransferase (16:0/14:0/16:0) | 1,2-Diacyl-sn-glycerol(16:0/14:0) + Phosphatidylethanolamine(18:1(9Z)/16:0) => 1-18:1(9Z)-2-lysophosphatidylethanolamine + Triacylglycerol (16:0/14:0/16:0) | cytoplasm | 2.3.1.158 | 303064 | -
Phospholipid: diacylglycerol acyltransferase (16:0/14:0/16:0) | 1,2-Diacyl-sn-glycerol(16:0/14:0) + Phosphatidylethanolamine(20:5(5Z,8Z,11Z,14Z,17Z)/16:0) => 1-20:5(5Z,8Z,11Z,14Z,17Z)-2-lysophosphatidylethanolamine + Triacylglycerol (16:0/14:0/16:0) | cytoplasm | 2.3.1.158 | 303064 | -
Phospholipid: diacylglycerol acyltransferase (16:0/14:0/16:0) | 1,2-Diacyl-sn-glycerol(16:0/14:0) + Phosphatidylethanolamine(22:6(4Z,7Z,10Z,13Z,16Z,19Z)/16:0) => 1-22:6(4Z,7Z,10Z,13Z,16Z,19Z)-2-lysophosphatidylethanolamine + Triacylglycerol (16:0/14:0/16:0) | cytoplasm | 2.3.1.158 | 303064 | -
Phospholipid: diacylglycerol acyltransferase (16:0/14:0/16:0) | 1,2-Diacyl-sn-glycerol(16:0/14:0) + Phosphatidylethanolamine(18:2(9Z,12Z)/16:0) => 1-18:2(9Z,12Z)-2-lysophosphatidylethanolamine + Triacylglycerol (16:0/14:0/16:0) | cytoplasm | 2.3.1.158 | 303064 | -
Phospholipid: diacylglycerol acyltransferase (22:6(4Z,7Z,10Z,13Z,16Z,19Z)/20:5(5Z,8Z,11Z,14Z,17Z)/20:4(5Z,8Z,11Z,14Z)) | 1,2-Diacyl-sn-glycerol(22:6(4Z,7Z,10Z,13Z,16Z,19Z)/20:5(5Z,8Z,11Z,14Z,17Z)) + Phosphatidylcholine(14:0/20:4(5Z,8Z,11Z,14Z)) => 1-14:0-2-lysophosphatidylcholine + Triacylglycerol (22:6(4Z,7Z,10Z,13Z,16Z,19Z)/20:5(5Z,8Z,11Z,14Z,17Z)/20:4(5Z,8Z,11Z,14Z)) | cytoplasm | 2.3.1.158 | 303064 | -
Phospholipid: diacylglycerol acyltransferase (22:6(4Z,7Z,10Z,13Z,16Z,19Z)/20:5(5Z,8Z,11Z,14Z,17Z)/20:4(5Z,8Z,11Z,14Z)) | 1,2-Diacyl-sn-glycerol(22:6(4Z,7Z,10Z,13Z,16Z,19Z)/20:5(5Z,8Z,11Z,14Z,17Z)) + Phosphatidylcholine(16:0/20:4(5Z,8Z,11Z,14Z)) => 1-16:0-2-lysophosphatidylcholine + Triacylglycerol (22:6(4Z,7Z,10Z,13Z,16Z,19Z)/20:5(5Z,8Z,11Z,14Z,17Z)/20:4(5Z,8Z,11Z,14Z)) | cytoplasm | 2.3.1.158 | 303064 | -
Phospholipid: diacylglycerol acyltransferase (22:6(4Z,7Z,10Z,13Z,16Z,19Z)/20:5(5Z,8Z,11Z,14Z,17Z)/20:4(5Z,8Z,11Z,14Z)) | 1,2-Diacyl-sn-glycerol(22:6(4Z,7Z,10Z,13Z,16Z,19Z)/20:5(5Z,8Z,11Z,14Z,17Z)) + Phosphatidylcholine(16:1(9Z)/20:4(5Z,8Z,11Z,14Z)) => 1-16:1(9Z)-2-lysophosphatidylcholine + Triacylglycerol (22:6(4Z,7Z,10Z,13Z,16Z,19Z)/20:5(5Z,8Z,11Z,14Z,17Z)/20:4(5Z,8Z,11Z,14Z)) | cytoplasm | 2.3.1.158 | 303064 | -
Phospholipid: diacylglycerol acyltransferase (22:6(4Z,7Z,10Z,13Z,16Z,19Z)/20:5(5Z,8Z,11Z,14Z,17Z)/20:4(5Z,8Z,11Z,14Z)) | 1,2-Diacyl-sn-glycerol(22:6(4Z,7Z,10Z,13Z,16Z,19Z)/20:5(5Z,8Z,11Z,14Z,17Z)) + Phosphatidylcholine(18:0/20:4(5Z,8Z,11Z,14Z)) => 1-18:0-2-lysophosphatidylcholine + Triacylglycerol (22:6(4Z,7Z,10Z,13Z,16Z,19Z)/20:5(5Z,8Z,11Z,14Z,17Z)/20:4(5Z,8Z,11Z,14Z)) | cytoplasm | 2.3.1.158 | 303064 | -
Phospholipid: diacylglycerol acyltransferase (22:6(4Z,7Z,10Z,13Z,16Z,19Z)/20:5(5Z,8Z,11Z,14Z,17Z)/20:4(5Z,8Z,11Z,14Z)) | 1,2-Diacyl-sn-glycerol(22:6(4Z,7Z,10Z,13Z,16Z,19Z)/20:5(5Z,8Z,11Z,14Z,17Z)) + Phosphatidylcholine(18:2(9Z,12Z)/20:4(5Z,8Z,11Z,14Z)) => 1-18:2(9Z,12Z)-2-lysophosphatidylcholine + Triacylglycerol (22:6(4Z,7Z,10Z,13Z,16Z,19Z)/20:5(5Z,8Z,11Z,14Z,17Z)/20:4(5Z,8Z,11Z,14Z)) | cytoplasm | 2.3.1.158 | 303064 | -
Phospholipid: diacylglycerol acyltransferase (22:6(4Z,7Z,10Z,13Z,16Z,19Z)/20:5(5Z,8Z,11Z,14Z,17Z)/20:4(5Z,8Z,11Z,14Z)) | 1,2-Diacyl-sn-glycerol(22:6(4Z,7Z,10Z,13Z,16Z,19Z)/20:5(5Z,8Z,11Z,14Z,17Z)) + Phosphatidylcholine(18:1(9Z)/20:4(5Z,8Z,11Z,14Z)) => 1-18:1(9Z)-2-lysophosphatidylcholine + Triacylglycerol (22:6(4Z,7Z,10Z,13Z,16Z,19Z)/20:5(5Z,8Z,11Z,14Z,17Z)/20:4(5Z,8Z,11Z,14Z)) | cytoplasm | 2.3.1.158 | 303064 | -
Phospholipid: diacylglycerol acyltransferase (22:6(4Z,7Z,10Z,13Z,16Z,19Z)/20:5(5Z,8Z,11Z,14Z,17Z)/20:4(5Z,8Z,11Z,14Z)) | 1,2-Diacyl-sn-glycerol(22:6(4Z,7Z,10Z,13Z,16Z,19Z)/20:5(5Z,8Z,11Z,14Z,17Z)) + Phosphatidylcholine(20:5(5Z,8Z,11Z,14Z,17Z)/20:4(5Z,8Z,11Z,14Z)) => 1-20:5(5Z,8Z,11Z,14Z,17Z)-2-lysophosphatidylcholine + Triacylglycerol (22:6(4Z,7Z,10Z,13Z,16Z,19Z)/20:5(5Z,8Z,11Z,14Z,17Z)/20:4(5Z,8Z,11Z,14Z)) | cytoplasm | 2.3.1.158 | 303064 | -
Phospholipid: diacylglycerol acyltransferase (22:6(4Z,7Z,10Z,13Z,16Z,19Z)/20:5(5Z,8Z,11Z,14Z,17Z)/20:4(5Z,8Z,11Z,14Z)) | 1,2-Diacyl-sn-glycerol(22:6(4Z,7Z,10Z,13Z,16Z,19Z)/20:5(5Z,8Z,11Z,14Z,17Z)) + Phosphatidylcholine(22:6(4Z,7Z,10Z,13Z,16Z,19Z)/20:4(5Z,8Z,11Z,14Z)) => 1-22:6(4Z,7Z,10Z,13Z,16Z,19Z)-2-lysophosphatidylcholine + Triacylglycerol (22:6(4Z,7Z,10Z,13Z,16Z,19Z)/20:5(5Z,8Z,11Z,14Z,17Z)/20:4(5Z,8Z,11Z,14Z)) | cytoplasm | 2.3.1.158 | 303064 | -
Phospholipid: diacylglycerol acyltransferase (22:6(4Z,7Z,10Z,13Z,16Z,19Z)/20:5(5Z,8Z,11Z,14Z,17Z)/20:4(5Z,8Z,11Z,14Z)) | 1,2-Diacyl-sn-glycerol(22:6(4Z,7Z,10Z,13Z,16Z,19Z)/20:5(5Z,8Z,11Z,14Z,17Z)) + Phosphatidylethanolamine(14:0/20:4(5Z,8Z,11Z,14Z)) => 1-14:0-2-lysophosphatidylethanolamine + Triacylglycerol (22:6(4Z,7Z,10Z,13Z,16Z,19Z)/20:5(5Z,8Z,11Z,14Z,17Z)/20:4(5Z,8Z,11Z,14Z)) | cytoplasm | 2.3.1.158 | 303064 | -
Phospholipid: diacylglycerol acyltransferase (22:6(4Z,7Z,10Z,13Z,16Z,19Z)/20:5(5Z,8Z,11Z,14Z,17Z)/20:4(5Z,8Z,11Z,14Z)) | 1,2-Diacyl-sn-glycerol(22:6(4Z,7Z,10Z,13Z,16Z,19Z)/20:5(5Z,8Z,11Z,14Z,17Z)) + Phosphatidylethanolamine(16:0/20:4(5Z,8Z,11Z,14Z)) => 1-16:0-2-lysophosphatidylethanolamine + Triacylglycerol (22:6(4Z,7Z,10Z,13Z,16Z,19Z)/20:5(5Z,8Z,11Z,14Z,17Z)/20:4(5Z,8Z,11Z,14Z)) | cytoplasm | 2.3.1.158 | 303064 | -
Phospholipid: diacylglycerol acyltransferase (22:6(4Z,7Z,10Z,13Z,16Z,19Z)/20:5(5Z,8Z,11Z,14Z,17Z)/20:4(5Z,8Z,11Z,14Z)) | 1,2-Diacyl-sn-glycerol(22:6(4Z,7Z,10Z,13Z,16Z,19Z)/20:5(5Z,8Z,11Z,14Z,17Z)) + Phosphatidylethanolamine(16:1(9Z)/20:4(5Z,8Z,11Z,14Z)) => 1-16:1(9Z)-2-lysophosphatidylethanolamine + Triacylglycerol (22:6(4Z,7Z,10Z,13Z,16Z,19Z)/20:5(5Z,8Z,11Z,14Z,17Z)/20:4(5Z,8Z,11Z,14Z)) | cytoplasm | 2.3.1.158 | 303064 | -
Phospholipid: diacylglycerol acyltransferase (22:6(4Z,7Z,10Z,13Z,16Z,19Z)/20:5(5Z,8Z,11Z,14Z,17Z)/20:4(5Z,8Z,11Z,14Z)) | 1,2-Diacyl-sn-glycerol(22:6(4Z,7Z,10Z,13Z,16Z,19Z)/20:5(5Z,8Z,11Z,14Z,17Z)) + Phosphatidylethanolamine(18:0/20:4(5Z,8Z,11Z,14Z)) => 1-18:0-2-lysophosphatidylethanolamine + Triacylglycerol (22:6(4Z,7Z,10Z,13Z,16Z,19Z)/20:5(5Z,8Z,11Z,14Z,17Z)/20:4(5Z,8Z,11Z,14Z)) | cytoplasm | 2.3.1.158 | 303064 | -
Phospholipid: diacylglycerol acyltransferase (22:6(4Z,7Z,10Z,13Z,16Z,19Z)/20:5(5Z,8Z,11Z,14Z,17Z)/20:4(5Z,8Z,11Z,14Z)) | 1,2-Diacyl-sn-glycerol(22:6(4Z,7Z,10Z,13Z,16Z,19Z)/20:5(5Z,8Z,11Z,14Z,17Z)) + Phosphatidylethanolamine(18:2(9Z,12Z)/20:4(5Z,8Z,11Z,14Z)) => 1-18:2(9Z,12Z)-2-lysophosphatidylethanolamine + Triacylglycerol (22:6(4Z,7Z,10Z,13Z,16Z,19Z)/20:5(5Z,8Z,11Z,14Z,17Z)/20:4(5Z,8Z,11Z,14Z)) | cytoplasm | 2.3.1.158 | 303064 | -
Phospholipid: diacylglycerol acyltransferase (22:6(4Z,7Z,10Z,13Z,16Z,19Z)/20:5(5Z,8Z,11Z,14Z,17Z)/20:4(5Z,8Z,11Z,14Z)) | 1,2-Diacyl-sn-glycerol(22:6(4Z,7Z,10Z,13Z,16Z,19Z)/20:5(5Z,8Z,11Z,14Z,17Z)) + Phosphatidylethanolamine(18:1(9Z)/20:4(5Z,8Z,11Z,14Z)) => 1-18:1(9Z)-2-lysophosphatidylethanolamine + Triacylglycerol (22:6(4Z,7Z,10Z,13Z,16Z,19Z)/20:5(5Z,8Z,11Z,14Z,17Z)/20:4(5Z,8Z,11Z,14Z)) | cytoplasm | 2.3.1.158 | 303064 | -
Phospholipid: diacylglycerol acyltransferase (22:6(4Z,7Z,10Z,13Z,16Z,19Z)/20:5(5Z,8Z,11Z,14Z,17Z)/20:4(5Z,8Z,11Z,14Z)) | 1,2-Diacyl-sn-glycerol(22:6(4Z,7Z,10Z,13Z,16Z,19Z)/20:5(5Z,8Z,11Z,14Z,17Z)) + Phosphatidylethanolamine(20:5(5Z,8Z,11Z,14Z,17Z)/20:4(5Z,8Z,11Z,14Z)) => 1-20:5(5Z,8Z,11Z,14Z,17Z)-2-lysophosphatidylethanolamine + Triacylglycerol (22:6(4Z,7Z,10Z,13Z,16Z,19Z)/20:5(5Z,8Z,11Z,14Z,17Z)/20:4(5Z,8Z,11Z,14Z)) | cytoplasm | 2.3.1.158 | 303064 | -
Phospholipid: diacylglycerol acyltransferase (22:6(4Z,7Z,10Z,13Z,16Z,19Z)/20:5(5Z,8Z,11Z,14Z,17Z)/20:4(5Z,8Z,11Z,14Z)) | 1,2-Diacyl-sn-glycerol(22:6(4Z,7Z,10Z,13Z,16Z,19Z)/20:5(5Z,8Z,11Z,14Z,17Z)) + Phosphatidylethanolamine(22:6(4Z,7Z,10Z,13Z,16Z,19Z)/20:4(5Z,8Z,11Z,14Z)) => 1-22:6(4Z,7Z,10Z,13Z,16Z,19Z)-2-lysophosphatidylethanolamine + Triacylglycerol (22:6(4Z,7Z,10Z,13Z,16Z,19Z)/20:5(5Z,8Z,11Z,14Z,17Z)/20:4(5Z,8Z,11Z,14Z)) | cytoplasm | 2.3.1.158 | 303064 | -
Phospholipid: diacylglycerol acyltransferase (22:6(4Z,7Z,10Z,13Z,16Z,19Z)/20:5(5Z,8Z,11Z,14Z,17Z)/22:6(4Z,7Z,10Z,13Z,16Z,19Z)) | 1,2-Diacyl-sn-glycerol(22:6(4Z,7Z,10Z,13Z,16Z,19Z)/20:5(5Z,8Z,11Z,14Z,17Z)) + Phosphatidylcholine(14:0/22:6(4Z,7Z,10Z,13Z,16Z,19Z)) => 1-14:0-2-lysophosphatidylcholine + Triacylglycerol (22:6(4Z,7Z,10Z,13Z,16Z,19Z)/20:5(5Z,8Z,11Z,14Z,17Z)/22:6(4Z,7Z,10Z,13Z,16Z,19Z)) | cytoplasm | 2.3.1.158 | 303064 | -
Phospholipid: diacylglycerol acyltransferase (22:6(4Z,7Z,10Z,13Z,16Z,19Z)/20:5(5Z,8Z,11Z,14Z,17Z)/22:6(4Z,7Z,10Z,13Z,16Z,19Z)) | 1,2-Diacyl-sn-glycerol(22:6(4Z,7Z,10Z,13Z,16Z,19Z)/20:5(5Z,8Z,11Z,14Z,17Z)) + Phosphatidylcholine(16:0/22:6(4Z,7Z,10Z,13Z,16Z,19Z)) => 1-16:0-2-lysophosphatidylcholine + Triacylglycerol (22:6(4Z,7Z,10Z,13Z,16Z,19Z)/20:5(5Z,8Z,11Z,14Z,17Z)/22:6(4Z,7Z,10Z,13Z,16Z,19Z)) | cytoplasm | 2.3.1.158 | 303064 | -
Phospholipid: diacylglycerol acyltransferase (22:6(4Z,7Z,10Z,13Z,16Z,19Z)/20:5(5Z,8Z,11Z,14Z,17Z)/22:6(4Z,7Z,10Z,13Z,16Z,19Z)) | 1,2-Diacyl-sn-glycerol(22:6(4Z,7Z,10Z,13Z,16Z,19Z)/20:5(5Z,8Z,11Z,14Z,17Z)) + Phosphatidylcholine(16:1(9Z)/22:6(4Z,7Z,10Z,13Z,16Z,19Z)) => 1-16:1(9Z)-2-lysophosphatidylcholine + Triacylglycerol (22:6(4Z,7Z,10Z,13Z,16Z,19Z)/20:5(5Z,8Z,11Z,14Z,17Z)/22:6(4Z,7Z,10Z,13Z,16Z,19Z)) | cytoplasm | 2.3.1.158 | 303064 | -
Phospholipid: diacylglycerol acyltransferase (22:6(4Z,7Z,10Z,13Z,16Z,19Z)/20:5(5Z,8Z,11Z,14Z,17Z)/22:6(4Z,7Z,10Z,13Z,16Z,19Z)) | 1,2-Diacyl-sn-glycerol(22:6(4Z,7Z,10Z,13Z,16Z,19Z)/20:5(5Z,8Z,11Z,14Z,17Z)) + Phosphatidylcholine(18:0/22:6(4Z,7Z,10Z,13Z,16Z,19Z)) => 1-18:0-2-lysophosphatidylcholine + Triacylglycerol (22:6(4Z,7Z,10Z,13Z,16Z,19Z)/20:5(5Z,8Z,11Z,14Z,17Z)/22:6(4Z,7Z,10Z,13Z,16Z,19Z)) | cytoplasm | 2.3.1.158 | 303064 | -
Phospholipid: diacylglycerol acyltransferase (22:6(4Z,7Z,10Z,13Z,16Z,19Z)/20:5(5Z,8Z,11Z,14Z,17Z)/22:6(4Z,7Z,10Z,13Z,16Z,19Z)) | 1,2-Diacyl-sn-glycerol(22:6(4Z,7Z,10Z,13Z,16Z,19Z)/20:5(5Z,8Z,11Z,14Z,17Z)) + Phosphatidylcholine(18:1(9Z)/22:6(4Z,7Z,10Z,13Z,16Z,19Z)) => 1-18:1(9Z)-2-lysophosphatidylcholine + Triacylglycerol (22:6(4Z,7Z,10Z,13Z,16Z,19Z)/20:5(5Z,8Z,11Z,14Z,17Z)/22:6(4Z,7Z,10Z,13Z,16Z,19Z)) | cytoplasm | 2.3.1.158 | 303064 | -
Phospholipid: diacylglycerol acyltransferase (22:6(4Z,7Z,10Z,13Z,16Z,19Z)/20:5(5Z,8Z,11Z,14Z,17Z)/22:6(4Z,7Z,10Z,13Z,16Z,19Z)) | 1,2-Diacyl-sn-glycerol(22:6(4Z,7Z,10Z,13Z,16Z,19Z)/20:5(5Z,8Z,11Z,14Z,17Z)) + Phosphatidylcholine(20:5(5Z,8Z,11Z,14Z,17Z)/22:6(4Z,7Z,10Z,13Z,16Z,19Z)) => 1-20:5(5Z,8Z,11Z,14Z,17Z)-2-lysophosphatidylcholine + Triacylglycerol (22:6(4Z,7Z,10Z,13Z,16Z,19Z)/20:5(5Z,8Z,11Z,14Z,17Z)/22:6(4Z,7Z,10Z,13Z,16Z,19Z)) | cytoplasm | 2.3.1.158 | 303064 | -
Phospholipid: diacylglycerol acyltransferase (22:6(4Z,7Z,10Z,13Z,16Z,19Z)/20:5(5Z,8Z,11Z,14Z,17Z)/22:6(4Z,7Z,10Z,13Z,16Z,19Z)) | 1,2-Diacyl-sn-glycerol(22:6(4Z,7Z,10Z,13Z,16Z,19Z)/20:5(5Z,8Z,11Z,14Z,17Z)) + Phosphatidylcholine(22:6(4Z,7Z,10Z,13Z,16Z,19Z)/22:6(4Z,7Z,10Z,13Z,16Z,19Z)) => 1-22:6(4Z,7Z,10Z,13Z,16Z,19Z)-2-lysophosphatidylcholine + Triacylglycerol (22:6(4Z,7Z,10Z,13Z,16Z,19Z)/20:5(5Z,8Z,11Z,14Z,17Z)/22:6(4Z,7Z,10Z,13Z,16Z,19Z)) | cytoplasm | 2.3.1.158 | 303064 | -
Phospholipid: diacylglycerol acyltransferase (22:6(4Z,7Z,10Z,13Z,16Z,19Z)/20:5(5Z,8Z,11Z,14Z,17Z)/22:6(4Z,7Z,10Z,13Z,16Z,19Z)) | 1,2-Diacyl-sn-glycerol(22:6(4Z,7Z,10Z,13Z,16Z,19Z)/20:5(5Z,8Z,11Z,14Z,17Z)) + Phosphatidylcholine(18:2(9Z,12Z)/22:6(4Z,7Z,10Z,13Z,16Z,19Z)) => 1-18:2(9Z,12Z)-2-lysophosphatidylcholine + Triacylglycerol (22:6(4Z,7Z,10Z,13Z,16Z,19Z)/20:5(5Z,8Z,11Z,14Z,17Z)/22:6(4Z,7Z,10Z,13Z,16Z,19Z)) | cytoplasm | 2.3.1.158 | 303064 | -
Phospholipid: diacylglycerol acyltransferase (22:6(4Z,7Z,10Z,13Z,16Z,19Z)/20:5(5Z,8Z,11Z,14Z,17Z)/22:6(4Z,7Z,10Z,13Z,16Z,19Z)) | 1,2-Diacyl-sn-glycerol(22:6(4Z,7Z,10Z,13Z,16Z,19Z)/20:5(5Z,8Z,11Z,14Z,17Z)) + Phosphatidylethanolamine(14:0/22:6(4Z,7Z,10Z,13Z,16Z,19Z)) => 1-14:0-2-lysophosphatidylethanolamine + Triacylglycerol (22:6(4Z,7Z,10Z,13Z,16Z,19Z)/20:5(5Z,8Z,11Z,14Z,17Z)/22:6(4Z,7Z,10Z,13Z,16Z,19Z)) | cytoplasm | 2.3.1.158 | 303064 | -
Phospholipid: diacylglycerol acyltransferase (22:6(4Z,7Z,10Z,13Z,16Z,19Z)/20:5(5Z,8Z,11Z,14Z,17Z)/22:6(4Z,7Z,10Z,13Z,16Z,19Z)) | 1,2-Diacyl-sn-glycerol(22:6(4Z,7Z,10Z,13Z,16Z,19Z)/20:5(5Z,8Z,11Z,14Z,17Z)) + Phosphatidylethanolamine(16:0/22:6(4Z,7Z,10Z,13Z,16Z,19Z)) => 1-16:0-2-lysophosphatidylethanolamine + Triacylglycerol (22:6(4Z,7Z,10Z,13Z,16Z,19Z)/20:5(5Z,8Z,11Z,14Z,17Z)/22:6(4Z,7Z,10Z,13Z,16Z,19Z)) | cytoplasm | 2.3.1.158 | 303064 | -
Phospholipid: diacylglycerol acyltransferase (22:6(4Z,7Z,10Z,13Z,16Z,19Z)/20:5(5Z,8Z,11Z,14Z,17Z)/22:6(4Z,7Z,10Z,13Z,16Z,19Z)) | 1,2-Diacyl-sn-glycerol(22:6(4Z,7Z,10Z,13Z,16Z,19Z)/20:5(5Z,8Z,11Z,14Z,17Z)) + Phosphatidylethanolamine(16:1(9Z)/22:6(4Z,7Z,10Z,13Z,16Z,19Z)) => 1-16:1(9Z)-2-lysophosphatidylethanolamine + Triacylglycerol (22:6(4Z,7Z,10Z,13Z,16Z,19Z)/20:5(5Z,8Z,11Z,14Z,17Z)/22:6(4Z,7Z,10Z,13Z,16Z,19Z)) | cytoplasm | 2.3.1.158 | 303064 | -
Phospholipid: diacylglycerol acyltransferase (22:6(4Z,7Z,10Z,13Z,16Z,19Z)/20:5(5Z,8Z,11Z,14Z,17Z)/22:6(4Z,7Z,10Z,13Z,16Z,19Z)) | 1,2-Diacyl-sn-glycerol(22:6(4Z,7Z,10Z,13Z,16Z,19Z)/20:5(5Z,8Z,11Z,14Z,17Z)) + Phosphatidylethanolamine(18:0/22:6(4Z,7Z,10Z,13Z,16Z,19Z)) => 1-18:0-2-lysophosphatidylethanolamine + Triacylglycerol (22:6(4Z,7Z,10Z,13Z,16Z,19Z)/20:5(5Z,8Z,11Z,14Z,17Z)/22:6(4Z,7Z,10Z,13Z,16Z,19Z)) | cytoplasm | 2.3.1.158 | 303064 | -
Phospholipid: diacylglycerol acyltransferase (22:6(4Z,7Z,10Z,13Z,16Z,19Z)/20:5(5Z,8Z,11Z,14Z,17Z)/22:6(4Z,7Z,10Z,13Z,16Z,19Z)) | 1,2-Diacyl-sn-glycerol(22:6(4Z,7Z,10Z,13Z,16Z,19Z)/20:5(5Z,8Z,11Z,14Z,17Z)) + Phosphatidylethanolamine(18:1(9Z)/22:6(4Z,7Z,10Z,13Z,16Z,19Z)) => 1-18:1(9Z)-2-lysophosphatidylethanolamine + Triacylglycerol (22:6(4Z,7Z,10Z,13Z,16Z,19Z)/20:5(5Z,8Z,11Z,14Z,17Z)/22:6(4Z,7Z,10Z,13Z,16Z,19Z)) | cytoplasm | 2.3.1.158 | 303064 | -
Phospholipid: diacylglycerol acyltransferase (22:6(4Z,7Z,10Z,13Z,16Z,19Z)/20:5(5Z,8Z,11Z,14Z,17Z)/22:6(4Z,7Z,10Z,13Z,16Z,19Z)) | 1,2-Diacyl-sn-glycerol(22:6(4Z,7Z,10Z,13Z,16Z,19Z)/20:5(5Z,8Z,11Z,14Z,17Z)) + Phosphatidylethanolamine(20:5(5Z,8Z,11Z,14Z,17Z)/22:6(4Z,7Z,10Z,13Z,16Z,19Z)) => 1-20:5(5Z,8Z,11Z,14Z,17Z)-2-lysophosphatidylethanolamine + Triacylglycerol (22:6(4Z,7Z,10Z,13Z,16Z,19Z)/20:5(5Z,8Z,11Z,14Z,17Z)/22:6(4Z,7Z,10Z,13Z,16Z,19Z)) | cytoplasm | 2.3.1.158 | 303064 | -
Phospholipid: diacylglycerol acyltransferase (22:6(4Z,7Z,10Z,13Z,16Z,19Z)/20:5(5Z,8Z,11Z,14Z,17Z)/22:6(4Z,7Z,10Z,13Z,16Z,19Z)) | 1,2-Diacyl-sn-glycerol(22:6(4Z,7Z,10Z,13Z,16Z,19Z)/20:5(5Z,8Z,11Z,14Z,17Z)) + Phosphatidylethanolamine(22:6(4Z,7Z,10Z,13Z,16Z,19Z)/22:6(4Z,7Z,10Z,13Z,16Z,19Z)) => 1-22:6(4Z,7Z,10Z,13Z,16Z,19Z)-2-lysophosphatidylethanolamine + Triacylglycerol (22:6(4Z,7Z,10Z,13Z,16Z,19Z)/20:5(5Z,8Z,11Z,14Z,17Z)/22:6(4Z,7Z,10Z,13Z,16Z,19Z)) | cytoplasm | 2.3.1.158 | 303064 | -
Phospholipid: diacylglycerol acyltransferase (22:6(4Z,7Z,10Z,13Z,16Z,19Z)/20:5(5Z,8Z,11Z,14Z,17Z)/22:6(4Z,7Z,10Z,13Z,16Z,19Z)) | 1,2-Diacyl-sn-glycerol(22:6(4Z,7Z,10Z,13Z,16Z,19Z)/20:5(5Z,8Z,11Z,14Z,17Z)) + Phosphatidylethanolamine(18:2(9Z,12Z)/22:6(4Z,7Z,10Z,13Z,16Z,19Z)) => 1-18:2(9Z,12Z)-2-lysophosphatidylethanolamine + Triacylglycerol (22:6(4Z,7Z,10Z,13Z,16Z,19Z)/20:5(5Z,8Z,11Z,14Z,17Z)/22:6(4Z,7Z,10Z,13Z,16Z,19Z)) | cytoplasm | 2.3.1.158 | 303064 | -
Phospholipid: diacylglycerol acyltransferase (14:0/20:5(5Z,8Z,11Z,14Z,17Z)/18:3(6Z,9Z,12Z)) | 1,2-Diacyl-sn-glycerol(14:0/20:5(5Z,8Z,11Z,14Z,17Z)) + Phosphatidylcholine(14:0/18:3(6Z,9Z,12Z)) => 1-14:0-2-lysophosphatidylcholine + Triacylglycerol (14:0/20:5(5Z,8Z,11Z,14Z,17Z)/18:3(6Z,9Z,12Z)) | cytoplasm | 2.3.1.158 | 303064 | -
Phospholipid: diacylglycerol acyltransferase (14:0/20:5(5Z,8Z,11Z,14Z,17Z)/18:3(6Z,9Z,12Z)) | 1,2-Diacyl-sn-glycerol(14:0/20:5(5Z,8Z,11Z,14Z,17Z)) + Phosphatidylcholine(16:0/18:3(6Z,9Z,12Z)) => 1-16:0-2-lysophosphatidylcholine + Triacylglycerol (14:0/20:5(5Z,8Z,11Z,14Z,17Z)/18:3(6Z,9Z,12Z)) | cytoplasm | 2.3.1.158 | 303064 | -
Phospholipid: diacylglycerol acyltransferase (14:0/20:5(5Z,8Z,11Z,14Z,17Z)/18:3(6Z,9Z,12Z)) | 1,2-Diacyl-sn-glycerol(14:0/20:5(5Z,8Z,11Z,14Z,17Z)) + Phosphatidylcholine(16:1(9Z)/18:3(6Z,9Z,12Z)) => 1-16:1(9Z)-2-lysophosphatidylcholine + Triacylglycerol (14:0/20:5(5Z,8Z,11Z,14Z,17Z)/18:3(6Z,9Z,12Z)) | cytoplasm | 2.3.1.158 | 303064 | -
Phospholipid: diacylglycerol acyltransferase (14:0/20:5(5Z,8Z,11Z,14Z,17Z)/18:3(6Z,9Z,12Z)) | 1,2-Diacyl-sn-glycerol(14:0/20:5(5Z,8Z,11Z,14Z,17Z)) + Phosphatidylcholine(18:0/18:3(6Z,9Z,12Z)) => 1-18:0-2-lysophosphatidylcholine + Triacylglycerol (14:0/20:5(5Z,8Z,11Z,14Z,17Z)/18:3(6Z,9Z,12Z)) | cytoplasm | 2.3.1.158 | 303064 | -
Phospholipid: diacylglycerol acyltransferase (14:0/20:5(5Z,8Z,11Z,14Z,17Z)/18:3(6Z,9Z,12Z)) | 1,2-Diacyl-sn-glycerol(14:0/20:5(5Z,8Z,11Z,14Z,17Z)) + Phosphatidylcholine(18:2(9Z,12Z)/18:3(6Z,9Z,12Z)) => 1-18:2(9Z,12Z)-2-lysophosphatidylcholine + Triacylglycerol (14:0/20:5(5Z,8Z,11Z,14Z,17Z)/18:3(6Z,9Z,12Z)) | cytoplasm | 2.3.1.158 | 303064 | -
Phospholipid: diacylglycerol acyltransferase (14:0/20:5(5Z,8Z,11Z,14Z,17Z)/18:3(6Z,9Z,12Z)) | 1,2-Diacyl-sn-glycerol(14:0/20:5(5Z,8Z,11Z,14Z,17Z)) + Phosphatidylcholine(18:1(9Z)/18:3(6Z,9Z,12Z)) => 1-18:1(9Z)-2-lysophosphatidylcholine + Triacylglycerol (14:0/20:5(5Z,8Z,11Z,14Z,17Z)/18:3(6Z,9Z,12Z)) | cytoplasm | 2.3.1.158 | 303064 | -
Phospholipid: diacylglycerol acyltransferase (14:0/20:5(5Z,8Z,11Z,14Z,17Z)/18:3(6Z,9Z,12Z)) | 1,2-Diacyl-sn-glycerol(14:0/20:5(5Z,8Z,11Z,14Z,17Z)) + Phosphatidylcholine(20:5(5Z,8Z,11Z,14Z,17Z)/18:3(6Z,9Z,12Z)) => 1-20:5(5Z,8Z,11Z,14Z,17Z)-2-lysophosphatidylcholine + Triacylglycerol (14:0/20:5(5Z,8Z,11Z,14Z,17Z)/18:3(6Z,9Z,12Z)) | cytoplasm | 2.3.1.158 | 303064 | -
Phospholipid: diacylglycerol acyltransferase (14:0/20:5(5Z,8Z,11Z,14Z,17Z)/18:3(6Z,9Z,12Z)) | 1,2-Diacyl-sn-glycerol(14:0/20:5(5Z,8Z,11Z,14Z,17Z)) + Phosphatidylcholine(22:6(4Z,7Z,10Z,13Z,16Z,19Z)/18:3(6Z,9Z,12Z)) => 1-22:6(4Z,7Z,10Z,13Z,16Z,19Z)-2-lysophosphatidylcholine + Triacylglycerol (14:0/20:5(5Z,8Z,11Z,14Z,17Z)/18:3(6Z,9Z,12Z)) | cytoplasm | 2.3.1.158 | 303064 | -
Phospholipid: diacylglycerol acyltransferase (14:0/20:5(5Z,8Z,11Z,14Z,17Z)/18:3(6Z,9Z,12Z)) | 1,2-Diacyl-sn-glycerol(14:0/20:5(5Z,8Z,11Z,14Z,17Z)) + Phosphatidylethanolamine(14:0/18:3(6Z,9Z,12Z)) => 1-14:0-2-lysophosphatidylethanolamine + Triacylglycerol (14:0/20:5(5Z,8Z,11Z,14Z,17Z)/18:3(6Z,9Z,12Z)) | cytoplasm | 2.3.1.158 | 303064 | -
Phospholipid: diacylglycerol acyltransferase (14:0/20:5(5Z,8Z,11Z,14Z,17Z)/18:3(6Z,9Z,12Z)) | 1,2-Diacyl-sn-glycerol(14:0/20:5(5Z,8Z,11Z,14Z,17Z)) + Phosphatidylethanolamine(16:0/18:3(6Z,9Z,12Z)) => 1-16:0-2-lysophosphatidylethanolamine + Triacylglycerol (14:0/20:5(5Z,8Z,11Z,14Z,17Z)/18:3(6Z,9Z,12Z)) | cytoplasm | 2.3.1.158 | 303064 | -
Phospholipid: diacylglycerol acyltransferase (14:0/20:5(5Z,8Z,11Z,14Z,17Z)/18:3(6Z,9Z,12Z)) | 1,2-Diacyl-sn-glycerol(14:0/20:5(5Z,8Z,11Z,14Z,17Z)) + Phosphatidylethanolamine(16:1(9Z)/18:3(6Z,9Z,12Z)) => 1-16:1(9Z)-2-lysophosphatidylethanolamine + Triacylglycerol (14:0/20:5(5Z,8Z,11Z,14Z,17Z)/18:3(6Z,9Z,12Z)) | cytoplasm | 2.3.1.158 | 303064 | -
Phospholipid: diacylglycerol acyltransferase (14:0/20:5(5Z,8Z,11Z,14Z,17Z)/18:3(6Z,9Z,12Z)) | 1,2-Diacyl-sn-glycerol(14:0/20:5(5Z,8Z,11Z,14Z,17Z)) + Phosphatidylethanolamine(18:0/18:3(6Z,9Z,12Z)) => 1-18:0-2-lysophosphatidylethanolamine + Triacylglycerol (14:0/20:5(5Z,8Z,11Z,14Z,17Z)/18:3(6Z,9Z,12Z)) | cytoplasm | 2.3.1.158 | 303064 | -
Phospholipid: diacylglycerol acyltransferase (14:0/20:5(5Z,8Z,11Z,14Z,17Z)/18:3(6Z,9Z,12Z)) | 1,2-Diacyl-sn-glycerol(14:0/20:5(5Z,8Z,11Z,14Z,17Z)) + Phosphatidylethanolamine(18:2(9Z,12Z)/18:3(6Z,9Z,12Z)) => 1-18:2(9Z,12Z)-2-lysophosphatidylethanolamine + Triacylglycerol (14:0/20:5(5Z,8Z,11Z,14Z,17Z)/18:3(6Z,9Z,12Z)) | cytoplasm | 2.3.1.158 | 303064 | -
Phospholipid: diacylglycerol acyltransferase (14:0/20:5(5Z,8Z,11Z,14Z,17Z)/18:3(6Z,9Z,12Z)) | 1,2-Diacyl-sn-glycerol(14:0/20:5(5Z,8Z,11Z,14Z,17Z)) + Phosphatidylethanolamine(18:1(9Z)/18:3(6Z,9Z,12Z)) => 1-18:1(9Z)-2-lysophosphatidylethanolamine + Triacylglycerol (14:0/20:5(5Z,8Z,11Z,14Z,17Z)/18:3(6Z,9Z,12Z)) | cytoplasm | 2.3.1.158 | 303064 | -
Phospholipid: diacylglycerol acyltransferase (14:0/20:5(5Z,8Z,11Z,14Z,17Z)/18:3(6Z,9Z,12Z)) | 1,2-Diacyl-sn-glycerol(14:0/20:5(5Z,8Z,11Z,14Z,17Z)) + Phosphatidylethanolamine(20:5(5Z,8Z,11Z,14Z,17Z)/18:3(6Z,9Z,12Z)) => 1-20:5(5Z,8Z,11Z,14Z,17Z)-2-lysophosphatidylethanolamine + Triacylglycerol (14:0/20:5(5Z,8Z,11Z,14Z,17Z)/18:3(6Z,9Z,12Z)) | cytoplasm | 2.3.1.158 | 303064 | -
Phospholipid: diacylglycerol acyltransferase (14:0/20:5(5Z,8Z,11Z,14Z,17Z)/18:3(6Z,9Z,12Z)) | 1,2-Diacyl-sn-glycerol(14:0/20:5(5Z,8Z,11Z,14Z,17Z)) + Phosphatidylethanolamine(22:6(4Z,7Z,10Z,13Z,16Z,19Z)/18:3(6Z,9Z,12Z)) => 1-22:6(4Z,7Z,10Z,13Z,16Z,19Z)-2-lysophosphatidylethanolamine + Triacylglycerol (14:0/20:5(5Z,8Z,11Z,14Z,17Z)/18:3(6Z,9Z,12Z)) | cytoplasm | 2.3.1.158 | 303064 | -
Phospholipid: diacylglycerol acyltransferase (16:0/16:1(9Z)/18:3(6Z,9Z,12Z)) | 1,2-Diacyl-sn-glycerol(16:0/16:1(9Z)) + Phosphatidylcholine(14:0/18:3(6Z,9Z,12Z)) => 1-14:0-2-lysophosphatidylcholine + Triacylglycerol (16:0/16:1(9Z)/18:3(6Z,9Z,12Z)) | cytoplasm | 2.3.1.158 | 303064 | -
Phospholipid: diacylglycerol acyltransferase (16:0/16:1(9Z)/18:3(6Z,9Z,12Z)) | 1,2-Diacyl-sn-glycerol(16:0/16:1(9Z)) + Phosphatidylcholine(16:0/18:3(6Z,9Z,12Z)) => 1-16:0-2-lysophosphatidylcholine + Triacylglycerol (16:0/16:1(9Z)/18:3(6Z,9Z,12Z)) | cytoplasm | 2.3.1.158 | 303064 | -
Phospholipid: diacylglycerol acyltransferase (16:0/16:1(9Z)/18:3(6Z,9Z,12Z)) | 1,2-Diacyl-sn-glycerol(16:0/16:1(9Z)) + Phosphatidylcholine(16:1(9Z)/18:3(6Z,9Z,12Z)) => 1-16:1(9Z)-2-lysophosphatidylcholine + Triacylglycerol (16:0/16:1(9Z)/18:3(6Z,9Z,12Z)) | cytoplasm | 2.3.1.158 | 303064 | -
Phospholipid: diacylglycerol acyltransferase (16:0/16:1(9Z)/18:3(6Z,9Z,12Z)) | 1,2-Diacyl-sn-glycerol(16:0/16:1(9Z)) + Phosphatidylcholine(18:0/18:3(6Z,9Z,12Z)) => 1-18:0-2-lysophosphatidylcholine + Triacylglycerol (16:0/16:1(9Z)/18:3(6Z,9Z,12Z)) | cytoplasm | 2.3.1.158 | 303064 | -
Phospholipid: diacylglycerol acyltransferase (16:0/16:1(9Z)/18:3(6Z,9Z,12Z)) | 1,2-Diacyl-sn-glycerol(16:0/16:1(9Z)) + Phosphatidylcholine(18:2(9Z,12Z)/18:3(6Z,9Z,12Z)) => 1-18:2(9Z,12Z)-2-lysophosphatidylcholine + Triacylglycerol (16:0/16:1(9Z)/18:3(6Z,9Z,12Z)) | cytoplasm | 2.3.1.158 | 303064 | -
Phospholipid: diacylglycerol acyltransferase (16:0/16:1(9Z)/18:3(6Z,9Z,12Z)) | 1,2-Diacyl-sn-glycerol(16:0/16:1(9Z)) + Phosphatidylcholine(18:1(9Z)/18:3(6Z,9Z,12Z)) => 1-18:1(9Z)-2-lysophosphatidylcholine + Triacylglycerol (16:0/16:1(9Z)/18:3(6Z,9Z,12Z)) | cytoplasm | 2.3.1.158 | 303064 | -
Phospholipid: diacylglycerol acyltransferase (16:0/16:1(9Z)/18:3(6Z,9Z,12Z)) | 1,2-Diacyl-sn-glycerol(16:0/16:1(9Z)) + Phosphatidylcholine(20:5(5Z,8Z,11Z,14Z,17Z)/18:3(6Z,9Z,12Z)) => 1-20:5(5Z,8Z,11Z,14Z,17Z)-2-lysophosphatidylcholine + Triacylglycerol (16:0/16:1(9Z)/18:3(6Z,9Z,12Z)) | cytoplasm | 2.3.1.158 | 303064 | -
Phospholipid: diacylglycerol acyltransferase (16:0/16:1(9Z)/18:3(6Z,9Z,12Z)) | 1,2-Diacyl-sn-glycerol(16:0/16:1(9Z)) + Phosphatidylcholine(22:6(4Z,7Z,10Z,13Z,16Z,19Z)/18:3(6Z,9Z,12Z)) => 1-22:6(4Z,7Z,10Z,13Z,16Z,19Z)-2-lysophosphatidylcholine + Triacylglycerol (16:0/16:1(9Z)/18:3(6Z,9Z,12Z)) | cytoplasm | 2.3.1.158 | 303064 | -
Phospholipid: diacylglycerol acyltransferase (16:0/16:1(9Z)/18:3(6Z,9Z,12Z)) | 1,2-Diacyl-sn-glycerol(16:0/16:1(9Z)) + Phosphatidylethanolamine(14:0/18:3(6Z,9Z,12Z)) => 1-14:0-2-lysophosphatidylethanolamine + Triacylglycerol (16:0/16:1(9Z)/18:3(6Z,9Z,12Z)) | cytoplasm | 2.3.1.158 | 303064 | -
Phospholipid: diacylglycerol acyltransferase (16:0/16:1(9Z)/18:3(6Z,9Z,12Z)) | 1,2-Diacyl-sn-glycerol(16:0/16:1(9Z)) + Phosphatidylethanolamine(16:0/18:3(6Z,9Z,12Z)) => 1-16:0-2-lysophosphatidylethanolamine + Triacylglycerol (16:0/16:1(9Z)/18:3(6Z,9Z,12Z)) | cytoplasm | 2.3.1.158 | 303064 | -
Phospholipid: diacylglycerol acyltransferase (16:0/16:1(9Z)/18:3(6Z,9Z,12Z)) | 1,2-Diacyl-sn-glycerol(16:0/16:1(9Z)) + Phosphatidylethanolamine(16:1(9Z)/18:3(6Z,9Z,12Z)) => 1-16:1(9Z)-2-lysophosphatidylethanolamine + Triacylglycerol (16:0/16:1(9Z)/18:3(6Z,9Z,12Z)) | cytoplasm | 2.3.1.158 | 303064 | -
Phospholipid: diacylglycerol acyltransferase (16:0/16:1(9Z)/18:3(6Z,9Z,12Z)) | 1,2-Diacyl-sn-glycerol(16:0/16:1(9Z)) + Phosphatidylethanolamine(18:0/18:3(6Z,9Z,12Z)) => 1-18:0-2-lysophosphatidylethanolamine + Triacylglycerol (16:0/16:1(9Z)/18:3(6Z,9Z,12Z)) | cytoplasm | 2.3.1.158 | 303064 | -
Phospholipid: diacylglycerol acyltransferase (16:0/16:1(9Z)/18:3(6Z,9Z,12Z)) | 1,2-Diacyl-sn-glycerol(16:0/16:1(9Z)) + Phosphatidylethanolamine(18:2(9Z,12Z)/18:3(6Z,9Z,12Z)) => 1-18:2(9Z,12Z)-2-lysophosphatidylethanolamine + Triacylglycerol (16:0/16:1(9Z)/18:3(6Z,9Z,12Z)) | cytoplasm | 2.3.1.158 | 303064 | -

Subsystem: Triacylglycerol biosynthesis